AGORA 1.03 Odoribacter splanchnicus 1651/6, DSM 20712, a genome-scale metabolic model of Odoribacter splanchnicus 1651/6, DSM 20712: subsystems with one or two reactions

Aminobenzoate degradation
1. 4-Nitrophenyl phosphate phosphohydrolase (4NTPPH2)
   4-nitrophenyl phosphate(2-) + H2O => H+ + phosphate + 4-Hydroxynitrobenzene, p-Nitrophenol  (cytosol)
   Genes: 709991.5.peg.204 or 709991.5.peg.1757 or 709991.5.peg.2723
2. Acylamide aminohydrolase (BZAMAH)
   Benzamide + H2O => benzoate + Ammonium  (cytosol)
   Genes: 709991.5.peg.452

Fatty acid oxidation
1. Acetyl Coenzyme A Acp Transacylase (ACOATA), EC 2.3.1.-, 2.3.1.179, 2.3.1.180
   acyl carrier protein + Acetyl-CoA <=> Acetyl-ACP + CoA  (cytosol)
   Genes: (709991.5.peg.2690 or 709991.5.peg.3197 or 709991.5.peg.1014 or 709991.5.peg.928) and 709991.5.peg.3162
2. Malonyl Coenzyme A-Acp Transacylase (MCOATA), EC 2.3.1.-, 2.3.1.0, 2.3.1.39
   acyl carrier protein + Malonyl-CoA <=> CoA + Malonyl-[acyl-carrier protein]  (cytosol)
   Genes: 709991.5.peg.3750 or 709991.5.peg.3191

Phosphonate and phosphinate metabolism
1. 2 aminoethylphosphonate pyruvate transaminase (AEPPT)
   (2-Aminoethyl)phosphonate + pyruvate => L-alanine + Phosphonoacetaldehyde  (cytosol)
   Genes: 709991.5.peg.3248 or 709991.5.peg.3249

Glutathione metabolism
1. Alanyl Aminopeptidase (Cys-Gly) (AMPTASECG), EC 3.4.11.1, 3.4.11.2, 3.4.11.23
   L-cysteinylglycine + H2O => L-cysteine + Glycine  (cytosol)
   Genes: (709991.5.peg.1028 or 709991.5.peg.617) or 709991.5.peg.3679 or (709991.5.peg.1547 or 709991.5.peg.2471)
2. Gamma-glutamyltransferase (GGTA)
   L-cysteinylglycine + L-glutamate(1-) => Reduced glutathione + H2O  (cytosol)

Plant polysaccharide degradation
1. arabinotriose arabinosidase (ARABASE3e)
   Arabinotriose + 2 H2O => 3 L-arabinose  (extracellular space)
   Genes: 709991.5.peg.3619 or 709991.5.peg.1955 or 709991.5.peg.1956 or 709991.5.peg.1954
2. sucrose hydrolyzing enzyme (SUCR), EC 2.4.1.10, 2.4.1.4, 2.4.1.9
   H2O + Sucrose => D-Fructose + D-glucose  (cytosol)
   Genes: 709991.5.peg.284

beta-Alanine metabolism
1. Aspartate 1-Decarboxylase (ASP1DC), EC 4.1.1.11, 4.1.1.15
   L-aspartate(1-) + H+ => beta-alanine + CO2  (cytosol)
   Genes: 709991.5.peg.2918

Benzoate degradation
1. 4-carboxymuconolactone decarboxylase (CMLDC), EC 4.1.1.44
   2-Carboxy-2,5-dihydro-5-oxofuran-2-acetate + H+ => 5-Oxo-4,5-dihydrofuran-2-acetate + CO2  (cytosol)
   Genes: 709991.5.peg.3114

Methane metabolism
1. Coenzyme B:coenzyme M:methanophenazine oxidoreductase (COBCOMOX)
   CoM-S-S-CoB + Dihydromethanophenazine <=> Coenzyme B + Coenzyme M + Methanophenazine  (cytosol)
   Genes: 709991.5.peg.431 or 709991.5.peg.430 or 709991.5.peg.429

Cholesterol metabolism
1. Dimethylallyltranstransferase (DMATT), EC 2.5.1.1
   Dimethylallyl diphosphate + Isopentenyl diphosphate => Geranyl diphosphate + Diphosphate  (cytosol)
   Genes: 709991.5.peg.2843
2. Geranyltranstransferase (GRTT), EC 2.5.1.10
   Geranyl diphosphate + Isopentenyl diphosphate => Farnesyl diphosphate + Diphosphate  (cytosol)
   Genes: 709991.5.peg.2843

Nucleotide sugar metabolism
1. Glucose-1-Phosphate Thymidylyltransferase (G1PTT), EC 2.7.7.24
   dTTP + D-Glucose 1-phosphate + H+ => dTDP-glucose(2-) + Diphosphate  (cytosol)
   Genes: 709991.5.peg.3206 or 709991.5.peg.3233 or 709991.5.peg.974
2. DTDPglucose 4, 6-Dehydratase (TDPGDH), EC 4.2.1.46
   dTDP-glucose(2-) => dTDP-4-dehydro-6-deoxy-alpha-D-glucose(2-) + H2O  (cytosol)
   Genes: 709991.5.peg.971 or 709991.5.peg.326 or 709991.5.peg.3211

tRNA Charging
1. Glutamyl-tRNA synthetase (GLUTRS), EC 6.1.1, 6.1.1.17, 6.1.1.24
   ATP + L-glutamate(1-) + tRNA (Glu) => AMP + L-Glutamyl-tRNA(Glu) + Diphosphate  (cytosol)
   Genes: 709991.5.peg.2889

Tetrahydrobiopterin metabolism
1. GTP Cyclohydrolase I (GTPCI), EC 3.5.4.16
   GTP + H2O => 7,8-dihydroneopterin 3-triphosphate(4-) + Formate + H+  (cytosol)
   Genes: 709991.5.peg.3751

Miscellaneous
1. Carboxylic Acid Dissociation (H2CO3D)
   CO2 + H2O <=> H+ + Bicarbonate  (cytosol)

Unassigned
1. Oxaloacetate Decarboxylase (OAADC), EC 1.1.1.38, 1.1.1.40, 4.1.1.3
   H+ + Oxaloacetate => CO2 + pyruvate  (cytosol)
   Genes: 709991.5.peg.1095 or (709991.5.peg.2200 or 709991.5.peg.1721)
2. ATP:(R)-Glycerate 3-Phosphotransferase Ec:2.7.1.31 (r0339)
   ATP + D-glycerate => 3-Phospho-D-glycerate + ADP + H+  (cytosol)
   Genes: 709991.5.peg.477

Aminophosphonate metabolism
1. phosphonoacetaldehyde hydrolase (PACTH)
   H2O + Phosphonoacetaldehyde => acetaldehyde + phosphate  (cytosol)
   Genes: 709991.5.peg.3247

Oxidative phosphorylation
1. Inorganic Diphosphatase (PPA), EC 3.6.1.1
   H2O + Diphosphate => H+ + 2 phosphate  (cytosol)
   Genes: 709991.5.peg.2423

Others
1. NADPH protein-disulfide oxidoreductase (PRODTHLOX)
   NADP+ + Protein dithiol <=> H+ + NADPH + Protein disulfide  (cytosol)
   Genes: 709991.5.peg.223 or 709991.5.peg.2034
2. Peptide-methionine thioredoxin-disulfide S-oxidoreductase (TRDOXOX)
   H2O + Peptide-L-methionine + Oxidized thioredoxin <=> Peptide-L-methionine (R)-S-oxide + Reduced thioredoxin  (cytosol)
   Genes: 709991.5.peg.324

ROS detoxification
1. Superoxide Dismutase (SPODM), EC 1.15.1.1
   2 H+ + 2 superoxide => Hydrogen peroxide + O2  (cytosol)
   Genes: 709991.5.peg.2205 or 709991.5.peg.720
2. hydrogen peroxide reductase (thioredoxin) (THIORDXi), EC 1.11.1.15, 1.11.1.16
   Hydrogen peroxide + Reduced thioredoxin => 2 H2O + Oxidized thioredoxin  (cytosol)
   Genes: 709991.5.peg.601 or 709991.5.peg.3158 or 709991.5.peg.1725